Membrane Transport in Bacillus subtilis subsp. subtilis str. 168 (part 2 of 3)
Subsystem of Model Exported from COBRA Toolbox (felipeg210303/GEMcompare), a genome-scale metabolic model of Bacillus subtilis subsp. subtilis str. 168. It holds 222 reactions and 256 genes.

- H+|h+, extracellular + myo-Inositol|D-myo-Inositol|1D-myo-Inositol|L-myo-Inositol|1L-myo-Inositol|meso-Inositol|Inositol|Dambose|Cyclohexitol|Meat sugar|Bios I|L-Inositol|(-)-Inositol|inositol, extracellular ⇌ H+|h+ + myo-Inositol|D-myo-Inositol|1D-myo-Inositol|L-myo-Inositol|1L-myo-Inositol|meso-Inositol|Inositol|Dambose|Cyclohexitol|Meat sugar|Bios I|L-Inositol|(-)-Inositol|inositol in the unknown or cytosol or extracellular. Major myo-inositol transporter IolT;Minor myo-inositol transporter IolF(BSU39710);Minor myo-inositol transporter IolF(BSU39810), encoded by iolF [BSU39710] or iolT [BSU06230] or csbC [BSU39810].
- H+|h+, extracellular + (S)-Lactate|L-Lactate|L-Lactic acid|(S)-lactate|LCTT, extracellular ⇌ H+|h+ + (S)-Lactate|L-Lactate|L-Lactic acid|(S)-lactate|LCTT in the unknown or cytosol or extracellular. L-lactate permease, encoded by lctP [BSU03060] or lutP [BSU34190].
- H+|h+, extracellular + (R)-Malate|D-Malate|D-Malic acid, extracellular ⇌ H+|h+ + (R)-Malate|D-Malate|D-Malic acid in the unknown or cytosol or extracellular. D-malate transport in via proton symport, encoded by maeS [BSU07570] or ywkB [BSU37040] or (dctB [BSU04440] and dctP [BSU04470]).
- H+|h+, extracellular + D-Mannose 1-phosphate|alpha-D-Mannose 1-phosphate|D-Mannose1-phosphate, extracellular ⇌ H+|h+ + D-Mannose 1-phosphate|alpha-D-Mannose 1-phosphate|D-Mannose1-phosphate in the unknown or cytosol or extracellular. MAN1P transport in/out via proton symport, no gene assigned.
- H+|h+, extracellular + D-Mannose|Mannose|Seminose|Carubinose|D-mannose|mannose|MANN, extracellular ⇌ H+|h+ + D-Mannose|Mannose|Seminose|Carubinose|D-mannose|mannose|MANN in the unknown or cytosol or extracellular. Glucose/mannose:h+ symporter GlcP, encoded by glcP [BSU10520].
- H+|h+, extracellular + Melibiose|6-O-(alpha-D-Galactopyranosyl)-D-glucopyranose|D-Gal-alpha1->6D-Glucose|D-Gal-alpha-1->6D-Glucose, extracellular ⇌ H+|h+ + Melibiose|6-O-(alpha-D-Galactopyranosyl)-D-glucopyranose|D-Gal-alpha1->6D-Glucose|D-Gal-alpha-1->6D-Glucose in the unknown or cytosol or extracellular. Melibiose carrier protein, Na+/melibiose symporter, encoded by exuM [BSU12310].
- H+|h+, extracellular + Nitrite|nitrite, extracellular ⇌ H+|h+ + Nitrite|nitrite in the unknown or cytosol or extracellular. Nitrate/nitrite transporter;Formate/nitrite family of transporters(BSU38060), encoded by nirC [BSU38060] or nasA [BSU03330].
- H+|h+, extracellular + Nitrate|Nitric acid|nitrate, extracellular ⇌ H+|h+ + Nitrate|Nitric acid|nitrate in the unknown or cytosol or extracellular. Nitrate/nitrite transporter, encoded by nasA [BSU03330] or narK [BSU37320].
- H+|h+, extracellular + Palatinose|6-O-alpha-D-Glucopyranosyl-D-fructofuranose, extracellular ⇌ H+|h+ + Palatinose|6-O-alpha-D-Glucopyranosyl-D-fructofuranose in the unknown or cytosol or extracellular. Palatinose transport in via proton symport, no gene assigned.
- H+|h+, extracellular + Phosphoenolpyruvate|Phosphoenolpyruvic acid|PEP|phosphoenolpyruvate, extracellular ⇌ H+|h+ + Phosphoenolpyruvate|Phosphoenolpyruvic acid|PEP|phosphoenolpyruvate in the unknown or cytosol or extracellular. Phosphoenolpyruvate transport in via proton symport, no gene assigned.
- H+|h+, extracellular + Propanoate|Propionate|Propanoic acid|Propionic acid|Propionate (n-C3:0)|propionate, extracellular ⇌ H+|h+ + Propanoate|Propionate|Propanoic acid|Propionic acid|Propionate (n-C3:0)|propionate in the unknown or cytosol or extracellular. propionate transport in/out via proton symport (EC 2.A.20.-.-), no gene assigned.
- H+|h+, extracellular + Urate|Uric acid|urate, extracellular ⇌ H+|h+ + Urate|Uric acid|urate in the unknown or cytosol or extracellular. Xanthine permease, encoded by pucJ [BSU32430] and pucK [BSU32440].
- H+|h+, extracellular + D-O-Phosphoserine, extracellular ⇌ H+|h+ + D-O-Phosphoserine in the unknown or cytosol or extracellular. D-O-Phosphoserine transport in/out via proton symport, no gene assigned.
- H+|h+, extracellular + phosphoserine|O-Phospho-L-serine|L-O-Phosphoserine|3-Phosphoserine|Dexfosfoserine|3-phospho-serine, extracellular ⇌ H+|h+ + phosphoserine|O-Phospho-L-serine|L-O-Phosphoserine|3-Phosphoserine|Dexfosfoserine|3-phospho-serine in the unknown or cytosol or extracellular. O-Phospho-L-serine transport in via proton symport, no gene assigned.
- H+|h+, extracellular + Raffinose|Melitose|Melitriose|Gossypose|6G-alpha-D-galactosylsucrose, extracellular ⇌ H+|h+ + Raffinose|Melitose|Melitriose|Gossypose|6G-alpha-D-galactosylsucrose in the unknown or cytosol or extracellular. Raffinose transport in via proton symport, no gene assigned.
- H+|h+, extracellular + Riboflavin|Lactoflavin|7,8-Dimethyl-10-ribitylisoalloxazine|Vitamin B2|riboflavin|RIBF, extracellular ⇌ H+|h+ + Riboflavin|Lactoflavin|7,8-Dimethyl-10-ribitylisoalloxazine|Vitamin B2|riboflavin|RIBF in the unknown or cytosol or extracellular. Substrate-specific component RibU of riboflavin ECF transporter, encoded by fmnP [BSU23050].
- H+|h+, extracellular + L-Rhamnose|6-Deoxy-L-mannose|L-Mannomethylose, extracellular ⇌ H+|h+ + L-Rhamnose|6-Deoxy-L-mannose|L-Mannomethylose in the unknown or cytosol or extracellular. Predicted rhamnose oligosaccharide ABC transport system, substrate-binding component;Predicted rhamnose oligosaccharide ABC transport system, permease component 2(BSU06980);Predicted rhamnose oligosaccharide ABC transport system, permease component(BSU06990);ABC-type polysaccharide transport system, permease component(BSU07110), encoded by (yesO [BSU06970] and rhgP [BSU06980] and rhgQ [BSU06990]) or lplB [BSU07110].
- H+|h+, extracellular + D-Sorbitol|D-Glucitol|L-Gulitol|Sorbitol|D-sorbitol, extracellular ⇌ H+|h+ + D-Sorbitol|D-Glucitol|L-Gulitol|Sorbitol|D-sorbitol in the unknown or cytosol or extracellular. Glucitol/sorbitol-specific transport protein gutA, encoded by gutP [BSU06160].
- H+|h+, extracellular + D-Serine|d-serine, extracellular ⇌ H+|h+ + D-Serine|d-serine in the unknown or cytosol or extracellular. D-serine/D-alanine/glycine transporter (EC 2.A.3.1.-), encoded by ydgF [BSU05620] or aapA [BSU27090].
- H+|h+, extracellular + Sulfate|Sulfuric acid|sulfate|SLF, extracellular ⇌ H+|h+ + Sulfate|Sulfuric acid|sulfate|SLF in the unknown or cytosol or extracellular. Sulfate permease;Sulfate permease, Pit-type(BSU15580) (EC 2.A.53.-.-), encoded by cysP [BSU15580] or ybaR [BSU01580] or yvdB [BSU34660].
- H+|h+, extracellular + Succinate|Succinic acid|Butanedionic acid|Ethylenesuccinic acid|succinate, extracellular ⇌ H+|h+ + Succinate|Succinic acid|Butanedionic acid|Ethylenesuccinic acid|succinate in the unknown or cytosol or extracellular. succinate transporter in/out via proton symport (EC 2.A.56.-.-), encoded by dctB [BSU04440] and dctP [BSU04470].
- H+|h+ + Trimetaphosphate → H+|h+, extracellular + Trimetaphosphate, extracellular in the unknown or cytosol or extracellular. TMP transport in/out via proton symport, no gene assigned.
- Ethanolamine|Aminoethanol|2-Hydroxyethylamine|ethanol-amine, extracellular + H+|h+, extracellular → Ethanolamine|Aminoethanol|2-Hydroxyethylamine|ethanol-amine + H+|h+ in the unknown or cytosol or extracellular. Ethanolamine permease (EC 2.A.3.5.-), encoded by yxeR [BSU39450].
- H+|h+, extracellular + L-Tryptophan|Tryptophan|(S)-alpha-Amino-beta-(3-indolyl)-propionic acid|alpha-Amino-beta-(3-indolyl)-propionic acid|L-tryptophan|tryptophan|l-tryptophan, extracellular ⇌ H+|h+ + L-Tryptophan|Tryptophan|(S)-alpha-Amino-beta-(3-indolyl)-propionic acid|alpha-Amino-beta-(3-indolyl)-propionic acid|L-tryptophan|tryptophan|l-tryptophan in the unknown or cytosol or extracellular. Substrate-specific component TrpP of tryptophan ECF transporter (EC 2.A.3.1.-), encoded by trpP [BSU10010].
- H+|h+, extracellular + UMP|Uridylic acid|Uridine monophosphate|Uridine 5'-monophosphate|5'Uridylic acid|ump, extracellular ⇌ H+|h+ + UMP|Uridylic acid|Uridine monophosphate|Uridine 5'-monophosphate|5'Uridylic acid|ump in the unknown or cytosol or extracellular. UMP transport in via proton symport, no gene assigned.
- H+|h+, extracellular + L-Valine|2-Amino-3-methylbutyric acid|L-valine|l-valine, extracellular ⇌ H+|h+ + L-Valine|2-Amino-3-methylbutyric acid|L-valine|l-valine in the unknown or cytosol or extracellular. Branched-chain amino acid transport system carrier protein;branched-chain amino acid transport(BSU26700);branched-chain amino acid transport(BSU26710), encoded by (brnQ [BSU26690] and azlD [BSU26700] and azlC [BSU26710]) or braB [BSU29600].
- H+|h+, extracellular + D-Xylose|Wood sugar|D-xylose|Xylose|xylose, extracellular ⇌ H+|h+ + D-Xylose|Wood sugar|D-xylose|Xylose|xylose in the unknown or cytosol or extracellular. Xyloside transporter XynT;Arabinose-proton symporter(BSU33960), encoded by xynP [BSU17570].
- D-Glutamate|D-Glutamic acid|D-Glutaminic acid|D-2-Aminoglutaric acid|D-glutamate|d-glutamate, extracellular + H+|h+, extracellular ⇌ D-Glutamate|D-Glutamic acid|D-Glutaminic acid|D-2-Aminoglutaric acid|D-glutamate|d-glutamate + H+|h+ in the unknown or cytosol or extracellular. D-glutamate transport in via proton symport, no gene assigned.
- D-Galacturonate|D-Galacturonic acid|D-galacturonate, extracellular + H+|h+, extracellular ⇌ D-Galacturonate|D-Galacturonic acid|D-galacturonate + H+|h+ in the unknown or cytosol or extracellular. hexuronate transporter (EC 2.A.1.14.-), encoded by exuT [BSU12360].
- L-Citrulline|2-Amino-5-ureidovaleric acid|Citrulline|L-citrulline|citrulline, extracellular + H+|h+, extracellular ⇌ L-Citrulline|2-Amino-5-ureidovaleric acid|Citrulline|L-citrulline|citrulline + H+|h+ in the unknown or cytosol or extracellular. L-Citrulline transport in via proton symport, no gene assigned.
- H+|h+, extracellular + D-Mannose 6-phosphate|D-Mannose6-phosphate|D-mannose-6-phosphate|D-mannose 6-phosphate, extracellular ⇌ H+|h+ + D-Mannose 6-phosphate|D-Mannose6-phosphate|D-mannose-6-phosphate|D-mannose 6-phosphate in the unknown or cytosol or extracellular. MAN6P transport in/out via proton symport, no gene assigned.
- H+|h+, extracellular + p-Benzenediol|Hydroquinone|1,4-Benzenediol|1,4-Dihydroxybenzene|Benzene-1,4-diol|Quinol|4-Hydroxyphenol|Benzosemiquinone|p-Benzosemiquinone|hydroquinone, extracellular ⇌ H+|h+ + Hydroquinone; in the unknown or cytosol or extracellular. hydroquinone transport in/out via proton symport, no gene assigned.
- dTMP|Thymidine 5'-phosphate|Deoxythymidine 5'-phosphate|Thymidylic acid|5'-Thymidylic acid|Thymidine monophosphate|Deoxythymidylic acid|Thymidylate|dtmp, extracellular + H+|h+, extracellular ⇌ dTMP|Thymidine 5'-phosphate|Deoxythymidine 5'-phosphate|Thymidylic acid|5'-Thymidylic acid|Thymidine monophosphate|Deoxythymidylic acid|Thymidylate|dtmp + H+|h+ in the unknown or cytosol or extracellular. dTMP transport in/out via proton symport, no gene assigned.
- H+|h+, extracellular + Xanthosine|xanthosine, extracellular ⇌ H+|h+ + Xanthosine|xanthosine in the unknown or cytosol or extracellular. Cytosine/purine/uracil/thiamine/allantoin permease family protein;Purine-cytosine permease(BSU38710), encoded by yxlA [BSU38710] or pucI [BSU36470].
- 2-Dehydro-3-deoxy-D-gluconate|2-dehydro-3-deoxy-D-gluconate|2-keto-3-deoxygluconate, extracellular + H+|h+, extracellular ⇌ 2-Dehydro-3-deoxy-D-gluconate|2-dehydro-3-deoxy-D-gluconate|2-keto-3-deoxygluconate + H+|h+ in the unknown or cytosol or extracellular. 2-keto-3-deoxygluconate permease (KDG permease), encoded by kdgT [BSU22090].
- Allantoin|(S)-Allantoin|5-Ureidohydantoin|Glyoxyldiureide|(S)(+)-Allantoin|allantoin, extracellular + H+|h+, extracellular ⇌ Allantoin|(S)-Allantoin|5-Ureidohydantoin|Glyoxyldiureide|(S)(+)-Allantoin|allantoin + H+|h+ in the unknown or cytosol or extracellular. Cytosine/purine/uracil/thiamine/allantoin permease family protein, encoded by pucI [BSU36470].
- 5-Oxoproline|Pyroglutamic acid|5-Pyrrolidone-2-carboxylic acid|Pyroglutamate|5-Oxo-L-proline|L-Pyroglutamic acid|L-5-Pyrrolidone-2-carboxylic acid, extracellular + H+|h+, extracellular ⇌ 5-Oxoproline|Pyroglutamic acid|5-Pyrrolidone-2-carboxylic acid|Pyroglutamate|5-Oxo-L-proline|L-Pyroglutamic acid|L-5-Pyrrolidone-2-carboxylic acid + H+|h+ in the unknown or cytosol or extracellular. L-Pyroglutamic Acid transport in via proton symport, no gene assigned.
- Ethanolamine phosphate|O-Phosphorylethanolamine|Phosphoethanolamine|O-Phosphoethanolamine, extracellular + H+|h+, extracellular ⇌ Ethanolamine phosphate|O-Phosphorylethanolamine|Phosphoethanolamine|O-Phosphoethanolamine + H+|h+ in the unknown or cytosol or extracellular. O-Phosphoryl-Ethanolamine transport in via proton symport, no gene assigned.
- H+|h+ + Triphosphate|Inorganic triphosphate|Tripolyphosphate → H+|h+, extracellular + Triphosphate|Inorganic triphosphate|Tripolyphosphate, extracellular in the unknown or cytosol or extracellular. Tripolyphosphate transport in via proton symport, no gene assigned.
- H+|h+, extracellular + Potassium|K+|potassium, extracellular → H+|h+ + Potassium|K+|potassium in the unknown or cytosol or extracellular. potassium uptake;Potassium uptake protein, integral membrane component, KtrD(BSU13500);Trk system potassium uptake protein trkA(BSU14510);Potassium uptake protein, integral membrane component, KtrA(BSU31090);Potassium uptake protein, integral membrane component, KtrB(BSU31100) (EC 2.A.37.-.-), encoded by (ktrD [BSU13500] and ktrC [BSU14510]) or yrdP [BSU26640] or (ktrA [BSU31090] and ktrB [BSU31100]).
- Choline phosphate|Phosphorylcholine|Phosphocholine|O-Phosphocholine, extracellular + H+|h+, extracellular ⇌ Choline phosphate|Phosphorylcholine|Phosphocholine|O-Phosphocholine + H+|h+ in the unknown or cytosol or extracellular. Phosphoryl Choline transport in via proton symport, no gene assigned.
- H+|h+, extracellular + Thiamin monophosphate|Thiamine monophosphate|Thiamin phosphate|Thiamine phosphate|TMP|Thiaminmonophosphate|thiamine monophosphate|thiamine-phosphate, extracellular ⇌ H+|h+ + Thiamin monophosphate|Thiamine monophosphate|Thiamin phosphate|Thiamine phosphate|TMP|Thiaminmonophosphate|thiamine monophosphate|thiamine-phosphate in the unknown or cytosol or extracellular. Trimetaphosphate transport in via proton symport, no gene assigned.
- 2 H+|h+ + mql7|Menaquinol 7|Menaquinone|Menatetrenone|menaquinone + Nitrate|Nitric acid|nitrate → H2O|Water|HO-|OH-|h2o + 2 H+|h+, extracellular + Menaquinone 7 + Nitrite|nitrite in the unknown or cytosol or extracellular. Respiratory nitrate reductase gamma chain (EC 1.7.99.4);Respiratory nitrate reductase beta chain (EC 1.7.99.4)(BSU37270);Respiratory nitrate reductase alpha chain (EC 1.7.99.4)(BSU37280);Respiratory nitrate reductase delta chain (EC 1.7.99.4)(BSU37260), encoded by narI [BSU37250] and narJ [BSU37260] and narH [BSU37270] and narG [BSU37280].
- D-Glucose|Grape sugar|alpha-D-Glucose|Dextrose|alpha-D-glucose|D-glucose|Glucose|glucose, extracellular + ATP|Adenosine 5'-triphosphate|atp + H2O|Water|HO-|OH-|h2o → D-Glucose|Grape sugar|alpha-D-Glucose|Dextrose|alpha-D-glucose|D-glucose|Glucose|glucose + ADP|Adenosine 5'-diphosphate|adp + H+|h+ + Orthophosphate|Phosphate|Phosphoric acid|Orthophosphoric acid|phosphate|pi in the unknown or cytosol or extracellular. Unspecified monosaccharide ABC transport system, ATP-binding protein;Multiple sugar ABC transporter, ATP-binding protein(BSU32550);Multiple sugar ABC transporter, substrate-binding protein(BSU30270);Multiple sugar ABC transporter, membrane-spanning permease protein MsmF(BSU30280);Multiple sugar ABC transporter, membrane-spanning permease protein MsmG(BSU30290);Unspecified monosaccharide ABC transport system, substrate-binding component(BSU31540);Unspecified monosaccharide ABC transport system, permease component Ia (FIG025991)|Unspecified monosaccharide ABC transport system, permease component Ib (FIG143636)(BSU31560);Unspecified monosaccharide ABC transport system, permease component 2(BSU31570);Multiple sugar ABC transporter, membrane-spanning permease protein MsmG(BSU32580);Multiple sugar ABC transporter, membrane-spanning permease protein MsmF(BSU32590);Multiple sugar ABC transporter, substrate-binding protein(BSU32600) (EC 7.5.2.-), encoded by (nupN [BSU31540] and nupO [BSU31550] and nupP [BSU31560] and nupQ [BSU31570]) or (msmE [BSU30270] and msmF [BSU30280] and msmG [BSU30290]) or (frlP [BSU32550] and frlM [BSU32580] and frlN [BSU32590] and frlO [BSU32600]).
- 2 Ferrocytochrome c|Cytochrome c2+|Reduced cytochrome c + 6 H+|h+ + 0.5 Oxygen|O2|o2|dioxygen → 2 Ferricytochrome c|Cytochrome c3+ + H2O|Water|HO-|OH-|h2o + 4 H+|h+, extracellular in the unknown or cytosol or extracellular. Cytochrome c oxidase polypeptide II (EC 1.9.3.1);Cytochrome c oxidase polypeptide I (EC 1.9.3.1)(BSU14900);Cytochrome c oxidase polypeptide III (EC 1.9.3.1)(BSU14910);Cytochrome c oxidase, subunit IV (EC 1.9.3.1)(BSU14920), encoded by ctaC [BSU14890] and ctaD [BSU14900] and ctaE [BSU14910] and ctaF [BSU14920].
- 2 Ferricytochrome c|Cytochrome c3+ + H+|h+ + mql7|Menaquinol 7|Menaquinone|Menatetrenone|menaquinone → 2 Ferrocytochrome c|Cytochrome c2+|Reduced cytochrome c + 3 H+|h+, extracellular + Menaquinone 7 in the unknown or cytosol or extracellular. Menaquinone-cytochrome C oxidoreductase, cytochrome C subunit;Menaquinone-cytochrome c reductase, cytochrome B subunit(BSU22550);Menaquinone-cytochrome C reductase iron-sulfur subunit(BSU22560) (EC 1.10.2.2), encoded by qcrC [BSU22540] and qcrB [BSU22550] and qcrA [BSU22560].
- Manganese|Mn2+|Mn(II)|Mn(III), extracellular + H+|h+, extracellular → Manganese|Mn2+|Mn(II)|Mn(III) + H+|h+ in the unknown or cytosol or extracellular. Manganese transport protein Mnth (EC 2.A.55.-.-), encoded by mntH [BSU04360].
- 2 H+|h+ + mql7|Menaquinol 7|Menaquinone|Menatetrenone|menaquinone + 0.5 Oxygen|O2|o2|dioxygen → H2O|Water|HO-|OH-|h2o + 2 H+|h+, extracellular + Menaquinone 7 in the unknown or cytosol or extracellular. Cytochrome d ubiquinol oxidase subunit I (EC 1.10.3.-);Cytochrome d ubiquinol oxidase subunit II (EC 1.10.3.-)(BSU38750);(BSU30720), no gene assigned.
- ATP|Adenosine 5'-triphosphate|atp + H2O|Water|HO-|OH-|h2o + Heme|Haem|Protoheme|Heme B|Protoheme IX|protoheme, extracellular → ADP|Adenosine 5'-diphosphate|adp + H+|h+ + Heme|Haem|Protoheme|Heme B|Protoheme IX|protoheme + Orthophosphate|Phosphate|Phosphoric acid|Orthophosphoric acid|phosphate|pi in the unknown or cytosol or extracellular. Ferrichrome transport ATP-binding protein FhuC (TC 3.A.1.14.3);heme ABC type transporter htsABC, permease protein htsC(BSU07500);heme ABC type transporter htsABC, permease protein htsB(BSU07510);heme ABC type transporter htsABC, heme-binding protein(BSU07520), encoded by fecF [BSU07490] and fecE [BSU07500] and fecD [BSU07510] and fecC [BSU07520].
- 4 H+|h+ + mql7|Menaquinol 7|Menaquinone|Menatetrenone|menaquinone + 0.5 Oxygen|O2|o2|dioxygen → H2O|Water|HO-|OH-|h2o + 4 H+|h+, extracellular + Menaquinone 7 in the unknown or cytosol or extracellular. AA3-600 quinol oxidase subunit IV;AA3-600 quinol oxidase subunit IIII(BSU38150);AA3-600 quinol oxidase subunit I(BSU38160);AA3-600 quinol oxidase subunit II(BSU38170), encoded by qoxD [BSU38140] and qoxC [BSU38150] and qoxB [BSU38160] and qoxA [BSU38170].
- Manganese|Mn2+|Mn(II)|Mn(III), extracellular + ATP|Adenosine 5'-triphosphate|atp + H2O|Water|HO-|OH-|h2o → Manganese|Mn2+|Mn(II)|Mn(III) + ADP|Adenosine 5'-diphosphate|adp + H+|h+ + Orthophosphate|Phosphate|Phosphoric acid|Orthophosphoric acid|phosphate|pi in the unknown or cytosol or extracellular. Manganese-ABC transport (EC 3.6.3.35, 3.A.1.15.-, 7.2.2.c), encoded by mntD [BSU30740] and mntC [BSU30750] and mntB [BSU30760] and mntA [BSU30770].
- 2 H+|h+, extracellular + Pyrophosphate|Pyrophosphoric acid|Diphosphate|PPi|diphosphate|pyrophosphate, extracellular ⇌ 2 H+|h+ + Pyrophosphate|Pyrophosphoric acid|Diphosphate|PPi|diphosphate|pyrophosphate in the unknown or cytosol or extracellular. Pyrophosphate transport in via proton symport, no gene assigned.
- H+|h+, extracellular + beta-Methylglucoside, extracellular ⇌ H+|h+ + beta-Methylglucoside in the unknown or cytosol or extracellular. N-Acetyl-D-Galactosamine transport in via proton symport, no gene assigned.
- 2 H+|h+, extracellular + meso-Tartaric acid|meso-Tartrate, extracellular ⇌ 2 H+|h+ + meso-Tartaric acid|meso-Tartrate in the unknown or cytosol or extracellular. meso-Tartrate transport in via proton symport, no gene assigned.
- 2',3'-Cyclic AMP, extracellular + H+|h+, extracellular ⇌ 2',3'-Cyclic AMP + H+|h+ in the unknown or cytosol or extracellular. 2',3'-Cyclic AMP transport in via proton symport, no gene assigned.
- 2',3'-Cyclic CMP, extracellular + H+|h+, extracellular ⇌ 2',3'-Cyclic CMP + H+|h+ in the unknown or cytosol or extracellular. 2',3'-Cyclic CMP transport in via proton symport, no gene assigned.
- 2',3'-Cyclic UMP, extracellular + H+|h+, extracellular ⇌ 2',3'-Cyclic UMP + H+|h+ in the unknown or cytosol or extracellular. 2',3'-Cyclic UMP transport in via proton symport, no gene assigned.
- H+|h+, extracellular + L-Threonine O-3-phosphate|L-Threonine phosphate, extracellular ⇌ H+|h+ + L-Threonine O-3-phosphate|L-Threonine phosphate in the unknown or cytosol or extracellular. L-Threonine phosphate transport in via proton symport, no gene assigned.
- H+|h+, extracellular + Phenylacetaldehyde|alpha-Tolualdehyde|phenylacetaldehyde, extracellular ⇌ H+|h+ + Phenylacetaldehyde|alpha-Tolualdehyde|phenylacetaldehyde in the unknown or cytosol or extracellular. Phenylacetaldehyde transport in via proton symport, no gene assigned.
- Carbamoyl phosphate|Carbamoylphosphate|carbamoyl-phosphate|carbamoyl phosphate, extracellular + 2 H+|h+, extracellular ⇌ Carbamoyl phosphate|Carbamoylphosphate|carbamoyl-phosphate|carbamoyl phosphate + 2 H+|h+ in the unknown or cytosol or extracellular. Carbamoyl phosphate transport in via proton symport, no gene assigned.
- H+|h+, extracellular + L-Phenylalanine|(S)-alpha-Amino-beta-phenylpropionic acid|L-phenylalanine|l-phenylalanine, extracellular ⇌ H+|h+ + L-Phenylalanine|(S)-alpha-Amino-beta-phenylpropionic acid|L-phenylalanine|l-phenylalanine in the unknown or cytosol or extracellular. T00001, no gene assigned.
- D-Fructose 6-phosphate|D-Fructose 6-phosphoric acid|Neuberg ester|beta-D-Fructose 6-phosphate|D-Fructose6-phosphate|D-fructose-6-phosphate|D-fructose 6-phosphate, extracellular + 2 Orthophosphate|Phosphate|Phosphoric acid|Orthophosphoric acid|phosphate|pi ⇌ D-Fructose6-phosphate + 2 Orthophosphate|Phosphate|Phosphoric acid|Orthophosphoric acid|phosphate, extracellular in the unknown or cytosol or extracellular. Fructose-6-phosphate transport via phosphate antiport, no gene assigned.
- D-Glucose 1-phosphate|alpha-D-Glucose 1-phosphate|Cori ester|D-Glucose alpha-1-phosphate|alpha-D-Glucose-1-phosphate|D-Glucose1-phosphate|alpha-D-glucose-1-phosphate|D-glucose-1-phosphate|D-glucose 1-phosphate, extracellular + 2 Orthophosphate|Phosphate|Phosphoric acid|Orthophosphoric acid|phosphate|pi ⇌ D-Glucose 1-phosphate|alpha-D-Glucose 1-phosphate|Cori ester|D-Glucose alpha-1-phosphate|alpha-D-Glucose-1-phosphate|D-Glucose1-phosphate|alpha-D-glucose-1-phosphate|D-glucose-1-phosphate|D-glucose 1-phosphate + 2 Orthophosphate|Phosphate|Phosphoric acid|Orthophosphoric acid|phosphate, extracellular in the unknown or cytosol or extracellular. Glucose-1-phosphate transport via phosphate antiport, no gene assigned.
- D-Glucose 6-phosphate|Glucose 6-phosphate|Robison ester|alpha-D-Glucose 6-phosphate|D-Glucose6-phosphate|alpha-D-glucose-6-phosphate|D-glucose-6-phosphate|D-glucose 6-phosphate|glucose-6-phosphate, extracellular + 2 Orthophosphate|Phosphate|Phosphoric acid|Orthophosphoric acid|phosphate|pi ⇌ D-Glucose 6-phosphate|Glucose 6-phosphate|Robison ester|alpha-D-Glucose 6-phosphate|D-Glucose6-phosphate|alpha-D-glucose-6-phosphate|D-glucose-6-phosphate|D-glucose 6-phosphate|glucose-6-phosphate + 2 Orthophosphate|Phosphate|Phosphoric acid|Orthophosphoric acid|phosphate, extracellular in the unknown or cytosol or extracellular. Glucose-6-phosphate transport via phosphate antiport, no gene assigned.
- ATP|Adenosine 5'-triphosphate|atp + H2O|Water|HO-|OH-|h2o + Zinc|Zn2+|Zn(II), extracellular → ADP|Adenosine 5'-diphosphate|adp + H+|h+ + Orthophosphate|Phosphate|Phosphoric acid|Orthophosphoric acid|phosphate|pi + Zinc|Zn2+|Zn(II) in the unknown or cytosol or extracellular. Zinc-ABC transport (EC 3.A.1.15.-, 7.2.2.s), encoded by (znuA [BSU02850] and znuC [BSU02860] and znuB [BSU02870]) or cadA [BSU33490] or pfeT [BSU13850].
- ATP|Adenosine 5'-triphosphate|atp + L-Glutamine|L-2-Aminoglutaramic acid|L-glutamine|l-glutamine, extracellular + H2O|Water|HO-|OH-|h2o → ADP|Adenosine 5'-diphosphate|adp + L-Glutamine|L-2-Aminoglutaramic acid|L-glutamine|l-glutamine + H+|h+ + Orthophosphate|Phosphate|Phosphoric acid|Orthophosphoric acid|phosphate|pi in the unknown or cytosol or extracellular. L-Glutamine-ABC transport (EC 3.6.3.21, 7.4.2.1), encoded by glnQ [BSU27430] and glnH [BSU27440] and glnM [BSU27450] and glnP [BSU27460].
- ATP|Adenosine 5'-triphosphate|atp + Choline|Bilineurine|choline, extracellular + H2O|Water|HO-|OH-|h2o → ADP|Adenosine 5'-diphosphate|adp + Choline|Bilineurine|choline + H+|h+ + Orthophosphate|Phosphate|Phosphoric acid|Orthophosphoric acid|phosphate|pi in the unknown or cytosol or extracellular. Choline ABC transport system, permease protein OpuBD;Choline ABC transport system, choline-binding protein OpuBC(BSU33710);Choline ABC transport system, permease protein OpuBB(BSU33720);Choline ABC transport system, ATP-binding protein OpuBA(BSU33730);Osmotically activated L-carnitine/choline ABC transporter, permease protein OpuCD(BSU33800);Osmotically activated L-carnitine/choline ABC transporter, substrate-binding protein OpuCC(BSU33810);Osmotically activated L-carnitine/choline ABC transporter, permease protein OpuCB(BSU33820);Osmotically activated L-carnitine/choline ABC transporter, ATP-binding protein OpuCA(BSU33830), encoded by (opuBD [BSU33700] and opuBC [BSU33710] and opuBB [BSU33720] and opuBA [BSU33730]) or (opuCD [BSU33800] and opuCC [BSU33810] and opuCB [BSU33820] and opuCA [BSU33830]).
- ATP|Adenosine 5'-triphosphate|atp + H2O|Water|HO-|OH-|h2o + D-Ribose|D-ribose, extracellular → ADP|Adenosine 5'-diphosphate|adp + H+|h+ + Orthophosphate|Phosphate|Phosphoric acid|Orthophosphoric acid|phosphate|pi + D-Ribose|D-ribose in the unknown or cytosol or extracellular. D-Ribose ABC transport (EC 3.6.3.17), encoded by (rbsD [BSU35930] and rbsA [BSU35940] and rbsC [BSU35950] and rbsB [BSU35960]) or (nupN [BSU31540] and nupO [BSU31550] and nupP [BSU31560] and nupQ [BSU31570]) or (msmE [BSU30270] and msmF [BSU30280] and msmG [BSU30290]) or (frlP [BSU32550] and frlM [BSU32580] and frlN [BSU32590] and frlO [BSU32600]).
- ATP|Adenosine 5'-triphosphate|atp + D-Galactose|D-galactose|GALC, extracellular + H2O|Water|HO-|OH-|h2o → ADP|Adenosine 5'-diphosphate|adp + D-Galactose|D-galactose|GALC + H+|h+ + Orthophosphate|Phosphate|Phosphoric acid|Orthophosphoric acid|phosphate|pi in the unknown or cytosol or extracellular. Unspecified monosaccharide ABC transport system, ATP-binding protein;Multiple sugar ABC transporter, ATP-binding protein(BSU32550);Multiple sugar ABC transporter, substrate-binding protein(BSU30270);Multiple sugar ABC transporter, membrane-spanning permease protein MsmF(BSU30280);Multiple sugar ABC transporter, membrane-spanning permease protein MsmG(BSU30290);Unspecified monosaccharide ABC transport system, substrate-binding component(BSU31540);Unspecified monosaccharide ABC transport system, permease component Ia (FIG025991)|Unspecified monosaccharide ABC transport system, permease component Ib (FIG143636)(BSU31560);Unspecified monosaccharide ABC transport system, permease component 2(BSU31570);Multiple sugar ABC transporter, membrane-spanning permease protein MsmG(BSU32580);Multiple sugar ABC transporter, membrane-spanning permease protein MsmF(BSU32590);Multiple sugar ABC transporter, substrate-binding protein(BSU32600), encoded by (nupN [BSU31540] and nupO [BSU31550] and nupP [BSU31560] and nupQ [BSU31570]) or (msmE [BSU30270] and msmF [BSU30280] and msmG [BSU30290]) or (frlP [BSU32550] and frlM [BSU32580] and frlN [BSU32590] and frlO [BSU32600]).
- ATP|Adenosine 5'-triphosphate|atp + H2O|Water|HO-|OH-|h2o + L-Histidine|(S)-alpha-Amino-1H-imidazole-4-propionic acid|L-histidine|l-histidine, extracellular → ADP|Adenosine 5'-diphosphate|adp + H+|h+ + L-Histidine|(S)-alpha-Amino-1H-imidazole-4-propionic acid|L-histidine|l-histidine + Orthophosphate|Phosphate|Phosphoric acid|Orthophosphoric acid|phosphate|pi in the unknown or cytosol or extracellular. L-Histidine-ABC transport (EC 3.6.3.21), encoded by tcyN [BSU29340] and tcyM [BSU29350] and tcyL [BSU29360] and tcyJ [BSU29380].
- ATP|Adenosine 5'-triphosphate|atp + H2O|Water|HO-|OH-|h2o + D-Xylose|Wood sugar|D-xylose|Xylose|xylose, extracellular → ADP|Adenosine 5'-diphosphate|adp + H+|h+ + Orthophosphate|Phosphate|Phosphoric acid|Orthophosphoric acid|phosphate|pi + D-Xylose|Wood sugar|D-xylose|Xylose|xylose in the unknown or cytosol or extracellular. Unspecified monosaccharide ABC transport system, ATP-binding protein;Multiple sugar ABC transporter, ATP-binding protein(BSU32550);Multiple sugar ABC transporter, substrate-binding protein(BSU30270);Multiple sugar ABC transporter, membrane-spanning permease protein MsmF(BSU30280);Multiple sugar ABC transporter, membrane-spanning permease protein MsmG(BSU30290);Unspecified monosaccharide ABC transport system, substrate-binding component(BSU31540);Unspecified monosaccharide ABC transport system, permease component Ia (FIG025991)|Unspecified monosaccharide ABC transport system, permease component Ib (FIG143636)(BSU31560);Unspecified monosaccharide ABC transport system, permease component 2(BSU31570);Multiple sugar ABC transporter, membrane-spanning permease protein MsmG(BSU32580);Multiple sugar ABC transporter, membrane-spanning permease protein MsmF(BSU32590);Multiple sugar ABC transporter, substrate-binding protein(BSU32600), encoded by (nupN [BSU31540] and nupO [BSU31550] and nupP [BSU31560] and nupQ [BSU31570]) or (msmE [BSU30270] and msmF [BSU30280] and msmG [BSU30290]) or (frlP [BSU32550] and frlM [BSU32580] and frlN [BSU32590] and frlO [BSU32600]).
- ATP|Adenosine 5'-triphosphate|atp + H2O|Water|HO-|OH-|h2o + Maltose|Malt sugar|1-alpha-D-Glucopyranosyl-4-alpha-D-glucopyranose|maltose, extracellular → ADP|Adenosine 5'-diphosphate|adp + H+|h+ + Maltose|Malt sugar|1-alpha-D-Glucopyranosyl-4-alpha-D-glucopyranose|maltose + Orthophosphate|Phosphate|Phosphoric acid|Orthophosphoric acid|phosphate|pi in the unknown or cytosol or extracellular. Predicted rhamnose oligosaccharide ABC transport system, substrate-binding component;Predicted rhamnose oligosaccharide ABC transport system, permease component 2(BSU06980);Predicted rhamnose oligosaccharide ABC transport system, permease component(BSU06990);ABC-type polysaccharide transport system, permease component(BSU07110) (EC 3.6.3.18, 3.6.3.19, 3.A.1.1.-), encoded by (yesO [BSU06970] and rhgP [BSU06980] and rhgQ [BSU06990]) or lplB [BSU07110].
- ATP|Adenosine 5'-triphosphate|atp + H2O|Water|HO-|OH-|h2o + Taurine|2-Aminoethanesulfonic acid|Aminoethylsulfonic acid|taurine, extracellular → ADP|Adenosine 5'-diphosphate|adp + H+|h+ + Orthophosphate|Phosphate|Phosphoric acid|Orthophosphoric acid|phosphate|pi + Taurine|2-Aminoethanesulfonic acid|Aminoethylsulfonic acid|taurine in the unknown or cytosol or extracellular. Alkanesulfonates ABC transporter ATP-binding protein;Alkanesulfonates-binding protein(BSU08840);Alkanesulfonates transport system permease protein(BSU08850) (EC 3.6.3.36, 3.A.1.17.-), encoded by ssuB [BSU08830] and ssuA [BSU08840] and ssuC [BSU08850].
- L-Arabinose|L-Arabinopyranose|L-arabinose, extracellular + ATP|Adenosine 5'-triphosphate|atp + H2O|Water|HO-|OH-|h2o → ADP|Adenosine 5'-diphosphate|adp + L-Arabinose|L-Arabinopyranose|L-arabinose + H+|h+ + Orthophosphate|Phosphate|Phosphoric acid|Orthophosphoric acid|phosphate|pi in the unknown or cytosol or extracellular. Unspecified monosaccharide ABC transport system, ATP-binding protein;Multiple sugar ABC transporter, ATP-binding protein(BSU32550);alpha-arabinosides ABC transport system, permease protein araQ(BSU28730);alpha-arabinosides ABC transport system, permease protein araP(BSU28740);alpha-arabinosides ABC transport system, substrate-binding protein araN(BSU28750);Multiple sugar ABC transporter, substrate-binding protein(BSU30270);Multiple sugar ABC transporter, membrane-spanning permease protein MsmF(BSU30280);Multiple sugar ABC transporter, membrane-spanning permease protein MsmG(BSU30290);Unspecified monosaccharide ABC transport system, substrate-binding component(BSU31540);Unspecified monosaccharide ABC transport system, permease component Ia (FIG025991)|Unspecified monosaccharide ABC transport system, permease component Ib (FIG143636)(BSU31560);Unspecified monosaccharide ABC transport system, permease component 2(BSU31570);Multiple sugar ABC transporter, membrane-spanning permease protein MsmG(BSU32580);Multiple sugar ABC transporter, membrane-spanning permease protein MsmF(BSU32590);Multiple sugar ABC transporter, substrate-binding protein(BSU32600), encoded by (araQ [BSU28730] and araP [BSU28740] and araN [BSU28750]) or (msmE [BSU30270] and msmF [BSU30280] and msmG [BSU30290]) or (nupN [BSU31540] and nupO [BSU31550] and nupP [BSU31560] and nupQ [BSU31570]) or (frlP [BSU32550] and frlM [BSU32580] and frlN [BSU32590] and frlO [BSU32600]).